Cardiolipin Biosynthesis CL(i-13:0/i-15:0/i-15:0/i-12:0) (SMP0058031, PW058956)

Organism: Homo sapiens
Category: Disease

Summary:
Cardiolipin (CL) is an important component of the inner mitochondrial membrane where it constitutes about 20% of the total lipid composition. It is essential for the optimal function of numerous enzymes that are involved in mitochondrial energy metabolism. (Wikipedia) Cardiolipin biosynthesis occurs mainly in the mitochondria, but there also exists an alternative synthesis route for CDP-diacylglycerol that takes place in the endoplasmic reticulum. This second route may supplement this pathway. All membrane-localized enzymes are coloured dark green in the image. First, dihydroxyacetone phosphate (or glycerone phosphate) from glycolysis is used by the cytosolic enzyme glycerol-3-phosphate dehydrogenase [NAD(+)] to synthesize sn-glycerol 3-phosphate. Second, the mitochondrial outer membrane enzyme glycerol-3-phosphate acyltransferase esterifies an acyl-group to the sn-1 position of sn-glycerol 3-phosphate to form 1-acyl-sn-glycerol 3-phosphate (lysophosphatidic acid or LPA). Third, the enzyme 1-acyl-sn-glycerol-3-phosphate acyltransferase converts LPA into phosphatidic acid (PA or 1,2-diacyl-sn-glycerol 3-phosphate) by esterifying an acyl-group to the sn-2 position of the glycerol backbone. PA is then transferred to the inner mitochondrial membrane to continue cardiolipin synthesis. Fourth, magnesium-dependent phosphatidate cytidylyltransferase catalyzes the conversion of PA into CDP-diacylglycerol. Fifth, CDP-diacylglycerol--glycerol-3-phosphate 3-phosphatidyltransferase synthesizes phosphatidylglycerophosphate (PGP). Sixth, phosphatidylglycerophosphatase and protein-tyrosine phosphatase dephosphorylates PGP to form phosphatidylglycerol (PG). Last, cardiolipin synthase catalyzes the synthesis of cardiolipin by transferring a phosphatidyl group from a second CDP-diacylglycerol to PG. It requires a divalent metal cation cofactor. Newly synthesized cardiolipins undergo remodeling, a process carried out by the enzyme tafazzin. A mutated tafazzin gene disrupts this post-synthetic remodeling and causes Barth syndrome (BTHS), an X-linked human disease (PMID: 16973164). BTHS patients seem to lack acyl specificity and consequently, many potential cardiolipin species can exist (PMID: 16226238).

Proteins:
Phosphatidate cytidylyltransferase 2 (CDS2, O95674); Cardiolipin synthase (CRLS1, Q9UJA2); CDP-diacylglycerol--glycerol-3-phosphate 3-phosphatidyltransferase, mitochondrial (PGS1, Q32NB8); Glycerol-3-phosphate acyltransferase 1, mitochondrial (GPAM, Q9HCL2); Glycerol-3-phosphate dehydrogenase [NAD(+)], cytoplasmic (GPD1, P21695); Phosphatidylglycerophosphatase and protein-tyrosine phosphatase 1 (PTPMT1, Q8WUK0); 1-acyl-sn-glycerol-3-phosphate acyltransferase epsilon (AGPAT5, Q9NUQ2)

Metabolites:
CDP-DG(i-13:0/i-15:0); CDP-DG(i-15:0/i-12:0); CL(i-13:0/i-15:0/i-15:0/i-12:0); Coenzyme A; Cytidine monophosphate; Cytidine triphosphate; Dihydroxyacetone phosphate; Glycerol 3-phosphate; Hydrogen Ion; Isopentadecanoyl-CoA; Isotridecanoyl-CoA; LPA(i-13:0/0:0); NAD; NADH; PA(i-13:0/i-15:0); PG(i-13:0/i-15:0); PGP(i-13:0/i-15:0); Phosphate; Pyrophosphate; Water

Steps:
1. NADH + Dihydroxyacetone phosphate + Hydrogen Ion => NAD + Glycerol 3-phosphate; enzyme: Glycerol-3-phosphate dehydrogenase [NAD(+)], cytoplasmic (GPD1)
2. Isotridecanoyl-CoA + Glycerol 3-phosphate => Coenzyme A + LPA(i-13:0/0:0); enzyme: Glycerol-3-phosphate acyltransferase 1, mitochondrial (GPAM)
3. LPA(i-13:0/0:0) + Isopentadecanoyl-CoA => Coenzyme A + PA(i-13:0/i-15:0); enzyme: 1-acyl-sn-glycerol-3-phosphate acyltransferase epsilon (AGPAT5)
4. PA(i-13:0/i-15:0) + Cytidine triphosphate => CDP-DG(i-13:0/i-15:0) + Pyrophosphate; enzyme: Phosphatidate cytidylyltransferase 2 (CDS2); EC 2.7.7.41
5. CDP-DG(i-13:0/i-15:0) + Glycerol 3-phosphate => Cytidine monophosphate + PGP(i-13:0/i-15:0); enzyme: CDP-diacylglycerol--glycerol-3-phosphate 3-phosphatidyltransferase, mitochondrial (PGS1); EC 2.7.8.5
6. Water + PGP(i-13:0/i-15:0) => PG(i-13:0/i-15:0) + Phosphate; enzyme: Phosphatidylglycerophosphatase and protein-tyrosine phosphatase 1 (PTPMT1)
7. PG(i-13:0/i-15:0) + CDP-DG(i-15:0/i-12:0) => Cytidine monophosphate + CL(i-13:0/i-15:0/i-15:0/i-12:0); enzyme: Cardiolipin synthase (CRLS1)

Linked pathways:
Glycolysis via Dihydroxyacetone phosphate

References:
PMID 16678169, PMID 21173190, PMID 22409430, PMID 18238778, PMID 16460752, PMID 24549054, PMID 7772607, PMID 14702039, PMID 17974005